Exchange and demand reactions in Pseudomonas mendocina ymp
Subsystem of EMBL GEMs Pseudomonas mendocina ymp, a genome-scale metabolic model of Pseudomonas mendocina ymp. It holds 154 reactions.

Boundary reactions, extracellular space, both ways: D-Glucose; H2O; 1,4-alpha-D-glucan; H+; 2-Phosphoglycolate; 3,4-Dihydroxybenzoate; L-Leucine; 3-Methylbutanoic acid; 4-Hydroxybenzaldehyde; L-Alanine; Chloride; Dextrin; L-Arabinose; Acetoacetate; Acetaldehyde; Acetate; Choline; Cis-Aconitate; Phosphate; Ammonium; Adenine; L-Malate; D-Alanine; Glycine; L-Serine; L-Threonine; L-Arginine; Allantoin; Maltose; Maltotriose; Fe3+; L-Lysine; Ornithine; L-Aspartate; Potassium; L-Proline; Methanol; Butanesulfonate; Butyrate (n-C4:0); Benzaldehyde; Benzoate; Calcium; 1,5-Diaminopentane; Choline sulfate; Citrate; Magnesium; Mn2+; Co2+; Zinc; Succinate; CO2; Coenzyme A; Core oligosaccharide lipid A diphosphate; Cytosine; Cu2+; Cu+; O2; L-Glutamate; Decanoate (n-C10:0); Dodecanoate (n-C12:0); 2-Dehydro-3-deoxy-D-gluconate; D-Lactate; Dimethyl sulfide; Dimethyl sulfoxide; D-Galacturonate; Hexadecanoate (n-C16:0); Hexadecenoate (n-C16:1); Octadecanoate (n-C18:0); Octadecenoate (n-C18:1); Tetradecanoate (n-C14:0); Ethanolamine; Ethanesulfonate; Ethanol; H2; Fe2+; Enterochelin; Fe-enterobactin; D-Fructose; Fumarate; Sn-Glycero-3-phosphocholine; Glycerophosphoserine; D-Galactose; D Galactarate; D-Galactarate; D-Gluconate; D-Glucarate; D-Glucuronate; Glycine betaine; (R)-Glycerate; Glycogen; Glycerol; Guanine; Hydrogen sulfide; Hexanesulfonate; L-Histidine; 4-Hydroxyphenylacetate; Hypoxanthine; Taurine; Isobutyrate; Isocitrate; L-Isoleucine; Isethionic acid; KDO(2)-lipid IV(A); Lactose; L-Lactate; Maltohexaose; Maltopentaose; Maltotetraose; D-Mannose 1-phosphate; L-Methionine; Molybdate; Methanesulfonate; NMN; Nitrite; N Ribosylnicotinamide C11H15N2O5; Nitrate; Nitric oxide; (O16 antigen)x4 core oligosaccharide lipid A; Undecaprenyl diphosphate galactose-rhamnose-mannose-abequose-acetyl; Octanoate (n-C8:0); Phenylacetic acid; Propionate (n-C3:0); 1-Propanol; Phenylpropanoate; L-Prolinylglycine; Putrescine; Pyruvate; Sulfate; L-Tyrosine; L-Valine; Spermidine; Urea; D-Ribose; Salmochelin-S4-Fe-III; Salmochelin-S4; D-Sorbitol; Sulfite; Sulfur; Sucrose; D-tartrate; Toluene; Trehalose; Thiosulfate; Tetradecenoate (n-C14:1); Uracil; Xanthine; Xanthosine.

Boundary reactions, cytosol, leaves the system: 2-Octaprenyl-6-hydroxyphenol; 4-Hydroxy-benzyl alcohol; 5'-deoxyribose; Bis-molybdopterin guanine dinucleotide; Heme O; Lipoate (protein bound); Siroheme.